A KEGG organism pathway
Organism: Chlamydia trachomatis G/9301 (Prokaryotes > Bacteria > Chlamydiota > Chlamydia)
Derived from the reference map by orthology, which does not show that the pathway is active here.

[Reaction sequence 1]
Step 1: Phosphoenolpyruvate + D-Erythrose 4-phosphate => 2-Dehydro-3-deoxy-D-arabino-heptonate 7-phosphate. Phosphoenolpyruvate + D-Erythrose 4-phosphate + H2O <=> 2-Dehydro-3-deoxy-D-arabino-heptonate 7-phosphate + Orthophosphate (R01826, EC 2.5.1.54). Catalysed by 3-deoxy-7-phosphoheptulonate synthase: CTG9301_01975.
Step 2: 2-Dehydro-3-deoxy-D-arabino-heptonate 7-phosphate => 3-Dehydroquinate. 2-Dehydro-3-deoxy-D-arabino-heptonate 7-phosphate <=> 3-Dehydroquinate + Orthophosphate (R03083, EC 4.2.3.4). Catalysed by 3-dehydroquinate synthase: aroB (CTG9301_01910).
Step 3: 3-Dehydroquinate <=> 3-Dehydroshikimate. 3-Dehydroquinate <=> 3-Dehydroshikimate + H2O (R03084, EC 4.2.1.10). Catalysed by 3-dehydroquinate dehydratase / shikimate dehydrogenase: aroDE (CTG9301_01915).
Step 4: 3-Dehydroshikimate <=> Shikimate. Shikimate + NADP+ <=> 3-Dehydroshikimate + NADPH + H+ (R02413, EC 1.1.1.25). Catalysed by 3-dehydroquinate dehydratase / shikimate dehydrogenase: aroDE.
Step 5: Shikimate => Shikimate 3-phosphate. ATP + Shikimate <=> ADP + Shikimate 3-phosphate (R02412, EC 2.7.1.71). Catalysed by shikimate kinase: CTG9301_01900.
Step 6: Shikimate 3-phosphate <=> 5-O-(1-Carboxyvinyl)-3-phosphoshikimate. Phosphoenolpyruvate + Shikimate 3-phosphate <=> Orthophosphate + 5-O-(1-Carboxyvinyl)-3-phosphoshikimate (R03460, EC 2.5.1.19). Catalysed by 3-phosphoshikimate 1-carboxyvinyltransferase: CTG9301_01895.
Step 7: 5-O-(1-Carboxyvinyl)-3-phosphoshikimate => Chorismate. 5-O-(1-Carboxyvinyl)-3-phosphoshikimate <=> Chorismate + Orthophosphate (R01714, EC 4.2.3.5). Catalysed by chorismate synthase: CTG9301_01905.

[Further reactions]
* Indoleglycerol phosphate <=> L-Tryptophan. L-Serine + Indoleglycerol phosphate <=> L-Tryptophan + D-Glyceraldehyde 3-phosphate + H2O (R02722, EC 4.2.1.20). Catalysed by tryptophan synthase alpha chain: CTG9301_00880; tryptophan synthase beta chain: CTG9301_00875.
* Phenylpyruvate <=> L-Phenylalanine. L-Phenylalanine + 2-Oxoglutarate <=> Phenylpyruvate + L-Glutamate (R00694, EC 2.6.1.1). Catalysed by aspartate aminotransferase: CTG9301_03365.
* 3-(4-Hydroxyphenyl)pyruvate <=> L-Tyrosine. L-Tyrosine + 2-Oxoglutarate <=> 3-(4-Hydroxyphenyl)pyruvate + L-Glutamate (R00734, EC 2.6.1.1). Catalysed by aspartate aminotransferase: CTG9301_03365.
* Indoleglycerol phosphate <=> Indole. Indoleglycerol phosphate <=> Indole + D-Glyceraldehyde 3-phosphate (R02340, EC 4.2.1.20). Catalysed by tryptophan synthase alpha chain: CTG9301_00880; tryptophan synthase beta chain: CTG9301_00875.
* Indole => L-Tryptophan. L-Serine + Indole <=> L-Tryptophan + H2O (R00674, EC 4.2.1.20). Catalysed by tryptophan synthase alpha chain: CTG9301_00880; tryptophan synthase beta chain: CTG9301_00875.

The pathway described above: Phenylalanine, tyrosine and tryptophan biosynthesis - Chlamydia trachomatis G/9301
KEGG pathway ctv00400
Class: Metabolism > Amino acid metabolism

[Modules complete in this genome]
* Shikimate pathway, phosphoenolpyruvate + erythrose-4P => chorismate (M00022)
